One subsystem of Bacillus subtilis subsp. subtilis str. 168 SEED model (ModelSEED/ProjectNotebooks), a genome-scale metabolic model of Bacillus subtilis subsp. subtilis str. 168: 3 reactions and 5 genes.

- H2O + Arbutin-6P <=> Quinol + beta-D-Glucose 6-phosphate in the cytosol. Arbutin 6-phosphate glucohydrolase (EC 3.2.1.86), encoded by (peg.342) or (peg.3861) or (peg.3931) or (peg.4017).
- H2O + Salicin-6P <=> beta-D-Glucose 6-phosphate + Saligenin in the cytosol. Salicin 6-phosphate glucohydrolase (EC 3.2.1.86), encoded by (peg.342) or (peg.3861) or (peg.3931) or (peg.4017).
- H2O + CELB <=> 2 beta-D-Glucose in the cytosol. beta-D-Glucoside glucohydrolase (EC 3.2.1.21), encoded by (peg.342) or (peg.3931) or (peg.584).

Genes: peg.342, peg.3861, peg.3931, peg.4017, peg.584

Subsystem: Beta-Glucoside Metabolism